One subsystem of Path2Models BMID000000140343, a genome-scale metabolic model of Haemophilus influenzae (strain PittGG): 1 reaction and 3 genes.
The model assigns no subsystems; reactions are grouped by the KEGG pathway of their KEGG reaction, so a group may be only a fragment of its pathway. Arrows are two-way because the pipeline did not curate directions.

1. Acetyl-CoA:carbon-dioxide ligase (ADP-forming), EC 6.4.1.2
   H(+) + malonyl-CoA(5-) + ADP + phosphate ⇌ acetyl-CoA(4-) + ATP + bicarbonate  (intracellular)
   Genes: CGSHiGG_01705 or CGSHiGG_08435 or CGSHiGG_08440

Subsystem: Aflatoxin biosynthesis